Pathway: Microbial metabolism in diverse environments - Tenacibaculum vairaonense
KEGG pathway tvai01120
Organism: Tenacibaculum vairaonense (Prokaryotes > Bacteria > Bacteroidota > Tenacibaculum)
The steps and any description are KEGG's general ones. This genome's genes are matched to them by orthology.
Only part of this genome's gene assignments is listed here.
Class: Pathway map

Reductive pentose phosphate cycle (Calvin cycle) (module M00165, partly present)
Step 1: CO2 + D-Ribulose 1,5-bisphosphate <=> 3-Phospho-D-glycerate. Reaction R00024.
Step 2: 3-Phospho-D-glycerate <=> 3-Phospho-D-glyceroyl phosphate. ATP + 3-Phospho-D-glycerate <=> ADP + 3-Phospho-D-glyceroyl phosphate (R01512, EC 2.7.2.3). Catalysed by phosphoglycerate kinase: pgk (T19A02B_2784).
Step 3: 3-Phospho-D-glyceroyl phosphate <=> D-Glyceraldehyde 3-phosphate. D-Glyceraldehyde 3-phosphate + Orthophosphate + NAD+ <=> 3-Phospho-D-glyceroyl phosphate + NADH + H+ (R01061, EC 1.2.1.12). Catalysed by glyceraldehyde 3-phosphate dehydrogenase (phosphorylating): gap (T19A02B_1747), gapA (T19A02B_1835), gapA (T19A02B_1836).
Step 4: D-Glyceraldehyde 3-phosphate <=> Glycerone phosphate (R01015, EC 5.3.1.1). Catalysed by triosephosphate isomerase (TIM): tpiA (T19A02B_2084).
Step 5: D-Glyceraldehyde 3-phosphate + Glycerone phosphate <=> D-Fructose 1,6-bisphosphate. D-Fructose 1,6-bisphosphate <=> Glycerone phosphate + D-Glyceraldehyde 3-phosphate (R01068, EC 4.1.2.13). Catalysed by fructose-bisphosphate aldolase, class II: fbaA (T19A02B_3864).
Step 6: D-Fructose 1,6-bisphosphate <=> D-Fructose 6-phosphate. D-Fructose 1,6-bisphosphate + H2O <=> D-Fructose 6-phosphate + Orthophosphate (R00762, EC 3.1.3.11). Catalysed by fructose-1,6-bisphosphatase I: fbp (T19A02B_3449).
Step 7: D-Fructose 6-phosphate + D-Glyceraldehyde 3-phosphate <=> D-Erythrose 4-phosphate + D-Xylulose 5-phosphate. Reaction R01067.
Step 8: D-Erythrose 4-phosphate + Glycerone phosphate <=> Sedoheptulose 1,7-bisphosphate. Sedoheptulose 1,7-bisphosphate <=> Glycerone phosphate + D-Erythrose 4-phosphate (R01829, EC 4.1.2.13). Catalysed by fructose-bisphosphate aldolase, class II: fbaA.
Step 9: From the product of step 7: D-Erythrose 4-phosphate + D-Fructose 6-phosphate <=> Sedoheptulose 7-phosphate + D-Glyceraldehyde 3-phosphate. Sedoheptulose 7-phosphate + D-Glyceraldehyde 3-phosphate <=> D-Erythrose 4-phosphate + D-Fructose 6-phosphate (R08575, EC 2.2.1.2). Catalysed by transaldolase: tal (T19A02B_1913).
Step 10: From the product of step 8: Sedoheptulose 1,7-bisphosphate <=> Sedoheptulose 7-phosphate. Reaction R01845.
Step 11: Sedoheptulose 7-phosphate + D-Glyceraldehyde 3-phosphate <=> D-Ribose 5-phosphate + D-Xylulose 5-phosphate. Reaction R01641.
Step 12: D-Ribose 5-phosphate <=> D-Ribulose 5-phosphate (R01056, EC 5.3.1.6). Catalysed by ribose 5-phosphate isomerase B: rpiB (T19A02B_2979).
Step 13: From the product of step 11: D-Xylulose 5-phosphate <=> D-Ribulose 5-phosphate. Reaction R01529.
Step 14: D-Ribulose 5-phosphate <=> D-Ribulose 1,5-bisphosphate. Reaction R01523.

Further reactions
* Acetyl-CoA <=> Malonyl-CoA. ATP + Acetyl-CoA + HCO3- <=> ADP + Orthophosphate + Malonyl-CoA (R00742, EC 6.4.1.2). Catalysed by acetyl-CoA carboxylase, biotin carboxylase subunit: accC (T19A02B_3635); acetyl-CoA carboxylase carboxyl transferase subunit beta: accD (T19A02B_3863); acetyl-CoA carboxylase biotin carboxyl carrier protein: accB (T19A02B_3636).
* 3-Hydroxypropionyl-CoA <=> Propenoyl-CoA. 3-Hydroxypropionyl-CoA <=> Propenoyl-CoA + H2O (R03045, EC 4.2.1.17). Catalysed by enoyl-CoA hydratase: echA (T19A02B_1140).
* Propanoyl-CoA <=> (S)-Methylmalonyl-CoA. ATP + Propanoyl-CoA + HCO3- <=> ADP + Orthophosphate + (S)-Methylmalonyl-CoA (R01859, EC 6.4.1.3). Catalysed by propionyl-CoA carboxylase beta subunit: pccB (T19A02B_3431).
* (R)-Methylmalonyl-CoA <=> Succinyl-CoA (R00833, EC 5.4.99.2). Catalysed by methylmalonyl-CoA mutase: mutA (T19A02B_2330), scpA (T19A02B_2331).
* Succinate <=> Fumarate. Quinone + Succinate <=> Hydroquinone + Fumarate (R02164, EC 1.3.5.1). Catalysed by succinate dehydrogenase flavoprotein subunit: T19A02B_3056.
* Fumarate <=> (S)-Malate. (S)-Malate <=> Fumarate + H2O (R01082, EC 4.2.1.2). Catalysed by fumarate hydratase, class II: fumC (T19A02B_0503).
* Crotonoyl-CoA <=> (S)-3-Hydroxybutanoyl-CoA. (S)-3-Hydroxybutanoyl-CoA <=> Crotonoyl-CoA + H2O (R03026, EC 4.2.1.17). Catalysed by enoyl-CoA hydratase: echA.
* (S)-3-Hydroxybutanoyl-CoA <=> Acetoacetyl-CoA. (S)-3-Hydroxybutanoyl-CoA + NAD+ <=> Acetoacetyl-CoA + NADH + H+ (R01975, EC 1.1.1.35). Catalysed by 3-hydroxyacyl-CoA dehydrogenase: fadN (T19A02B_2264).
* Acetoacetyl-CoA <=> Acetyl-CoA. 2 Acetyl-CoA <=> CoA + Acetoacetyl-CoA (R00238, EC 2.3.1.16, 2.3.1.9). Catalysed by acetyl-CoA C-acetyltransferase: phaA (T19A02B_3959); acetyl-CoA acyltransferase: fadA (T19A02B_2266).
* 2-Hydroxymuconate semialdehyde <=> 2-Hydroxymuconate. 2-Hydroxymuconate semialdehyde + NAD+ + H2O <=> 2-Hydroxymuconate + NADH + H+ (R02762, EC 1.2.1.85). Catalysed by aminomuconate-semialdehyde/2-hydroxymuconate-6-semialdehyde dehydrogenase: dmpC (T19A02B_0302).
* 2-Hydroxy-5-methyl-cis,cis-muconic semialdehyde <=> 2-Hydroxy-5-methyl-cis,cis-muconate. 2-Hydroxy-5-methyl-cis,cis-muconic semialdehyde + NAD+ + H2O <=> 2-Hydroxy-5-methyl-cis,cis-muconate + NADH + H+ (R05353, EC 1.2.1.85). Catalysed by aminomuconate-semialdehyde/2-hydroxymuconate-6-semialdehyde dehydrogenase: dmpC.
* Pyruvate <=> Oxaloacetate. ATP + Pyruvate + HCO3- <=> ADP + Orthophosphate + Oxaloacetate (R00344, EC 6.4.1.1). Catalysed by pyruvate carboxylase: pyc (T19A02B_1565); pyruvate carboxylase subunit A: accC (T19A02B_3430).
* Oxaloacetate <=> (S)-Malate. (S)-Malate + NAD+ <=> Oxaloacetate + NADH + H+ (R00342, EC 1.1.1.37). Catalysed by malate dehydrogenase: mdh (T19A02B_0591).
* Succinate <=> Succinyl-CoA. ATP + Succinate + CoA <=> ADP + Orthophosphate + Succinyl-CoA (R00405, EC 6.2.1.5). Catalysed by succinyl-CoA synthetase alpha subunit: sucD (T19A02B_1125); succinyl-CoA synthetase beta subunit: sucC (T19A02B_1869).
* 2-Oxoglutarate <=> Isocitrate. Isocitrate + NADP+ <=> 2-Oxoglutarate + CO2 + NADPH + H+ (R00267, EC 1.1.1.42). Catalysed by isocitrate dehydrogenase: icd (T19A02B_1065).
* Oxaloacetate + Acetyl-CoA <=> Citrate. Citrate + CoA <=> Acetyl-CoA + H2O + Oxaloacetate (R00351, EC 2.3.3.1). Catalysed by citrate synthase: gltA (T19A02B_2023).
* Isocitrate <=> Oxalosuccinate. Isocitrate + NADP+ <=> Oxalosuccinate + NADPH + H+ (R01899, EC 1.1.1.42). Catalysed by isocitrate dehydrogenase: icd.
* Oxalosuccinate <=> 2-Oxoglutarate. Oxalosuccinate <=> 2-Oxoglutarate + CO2 (R00268, EC 1.1.1.42). Catalysed by isocitrate dehydrogenase: icd.
* 2-Oxoglutarate <=> L-Glutamate. L-Glutamate + NADP+ + H2O <=> 2-Oxoglutarate + Ammonia + NADPH + H+ (R00248, EC 1.4.1.13, 1.4.1.4). Catalysed by glutamate dehydrogenase (NADP+): gdhA (T19A02B_3084); glutamate synthase (NADPH) small chain: gltD (T19A02B_2392).
* L-Lysine <=> D-Lysine (R00460, EC 5.1.1.10). Catalysed by amino-acid racemase: ygeA (T19A02B_0989).
* Glycine <=> L-Serine. 5,10-Methylenetetrahydrofolate + Glycine + H2O <=> Tetrahydrofolate + L-Serine (R00945, EC 2.1.2.1). Catalysed by glycine hydroxymethyltransferase: glyA (T19A02B_1060).
* 2-Phospho-D-glycerate <=> Phosphoenolpyruvate. 2-Phospho-D-glycerate <=> Phosphoenolpyruvate + H2O (R00658, EC 4.2.1.11). Catalysed by enolase 1/2/3: eno (T19A02B_2024).
* D-Fructose 6-phosphate <=> alpha-D-Glucose 6-phosphate. alpha-D-Glucose 6-phosphate <=> D-Fructose 6-phosphate (R13199, EC 5.3.1.9). Catalysed by glucose-6-phosphate isomerase: pgi (T19A02B_2803).
* alpha-D-Glucose 6-phosphate <=> beta-D-Glucose 6-phosphate (R02739, EC 5.3.1.9). Catalysed by glucose-6-phosphate isomerase: pgi.
* 5-Carboxy-2-pentenoyl-CoA <=> (3S)-3-Hydroxyadipyl-CoA. 5-Carboxy-2-pentenoyl-CoA + H2O <=> (3S)-3-Hydroxyadipyl-CoA (R06942, EC 4.2.1.17). Catalysed by enoyl-CoA hydratase: echA.
* 3-Oxoadipyl-CoA <=> Succinyl-CoA. Succinyl-CoA + Acetyl-CoA <=> CoA + 3-Oxoadipyl-CoA (R00829, EC 2.3.1.16). Catalysed by acetyl-CoA acyltransferase: fadA.
* Acetate <=> Acetyl-CoA. ATP + Acetate + CoA <=> AMP + Diphosphate + Acetyl-CoA (R00235, EC 6.2.1.1). Catalysed by acetyl-CoA synthetase: acs (T19A02B_0171).
* Formate + Tetrahydrofolate <=> 10-Formyltetrahydrofolate. Tetrahydrofolate + Formate + ATP <=> ADP + Orthophosphate + 10-Formyltetrahydrofolate (R00943, EC 6.3.4.3). Catalysed by formate--tetrahydrofolate ligase: fhs (T19A02B_2521).
* 10-Formyltetrahydrofolate <=> 5,10-Methenyltetrahydrofolate. 5,10-Methenyltetrahydrofolate + H2O <=> 10-Formyltetrahydrofolate + H+ (R01655, EC 3.5.4.9). Catalysed by methylenetetrahydrofolate dehydrogenase (NADP+) / methenyltetrahydrofolate cyclohydrolase: folD (T19A02B_1260).
* 5,10-Methenyltetrahydrofolate <=> 5,10-Methylenetetrahydrofolate. 5,10-Methylenetetrahydrofolate + NADP+ <=> 5,10-Methenyltetrahydrofolate + NADPH (R01220, EC 1.5.1.5). Catalysed by methylenetetrahydrofolate dehydrogenase (NADP+) / methenyltetrahydrofolate cyclohydrolase: folD.
* (2R)-3-Sulfolactate <=> 3-Sulfopyruvate. (2R)-3-Sulfolactate + NAD+ <=> 3-Sulfopyruvate + NADH + H+ (R07136, EC 1.1.1.37). Catalysed by malate dehydrogenase: mdh.
* 4-Phospho-L-aspartate <=> L-Aspartate 4-semialdehyde. L-Aspartate 4-semialdehyde + Orthophosphate + NADP+ <=> 4-Phospho-L-aspartate + NADPH + H+ (R02291, EC 1.2.1.11). Catalysed by aspartate-semialdehyde dehydrogenase: asd (T19A02B_2842).
* L-Aspartate 4-semialdehyde <=> L-2,4-Diaminobutanoate. L-Glutamate + L-Aspartate 4-semialdehyde <=> 2-Oxoglutarate + L-2,4-Diaminobutanoate (R06977, EC 2.6.1.76). Catalysed by diaminobutyrate-2-oxoglutarate transaminase: T19A02B_3550.
* D-Fructose 6-phosphate <=> D-Fructose 1,6-bisphosphate. ATP + D-Fructose 6-phosphate <=> ADP + D-Fructose 1,6-bisphosphate (R00756, EC 2.7.1.11). Catalysed by 6-phosphofructokinase 1: pfkA (T19A02B_1837).
* Oxaloacetate <=> Phosphoenolpyruvate. ATP + Oxaloacetate <=> ADP + Phosphoenolpyruvate + CO2 (R00341, EC 4.1.1.49). Catalysed by phosphoenolpyruvate carboxykinase (ATP): pckA (T19A02B_3921).
* Sulfate <=> Adenylyl sulfate. ATP + Sulfate <=> Diphosphate + Adenylyl sulfate (R00529, EC 2.7.7.4). Catalysed by sulfate adenylyltransferase subunit 1: cysN (T19A02B_0064); sulfate adenylyltransferase subunit 2: cysD (T19A02B_0063).
* Acetaldehyde <=> Acetate. Acetaldehyde + NAD+ + H2O <=> Acetate + NADH + H+ (R00710, EC 1.2.1.3). Catalysed by aldehyde dehydrogenase (NAD+): aldH (T19A02B_2438).
* Pyruvate <=> Phosphoenolpyruvate. ATP + Pyruvate <=> ADP + Phosphoenolpyruvate (R00200, EC 2.7.1.40). Catalysed by pyruvate kinase: pyk (T19A02B_2697).
* Pyruvate <=> Acetyl-CoA. Pyruvate + CoA + NAD+ <=> Acetyl-CoA + CO2 + NADH + H+ (R00209, EC 1.2.1.104). Catalysed by pyruvate dehydrogenase E1 component subunit alpha: pdhA (T19A02B_1694); pyruvate dehydrogenase E1 component subunit beta: T19A02B_3466; dihydrolipoyl dehydrogenase: lpdA (T19A02B_1288), odhL (T19A02B_1630).
* L-Glutamate <=> L-Glutamine. 2 L-Glutamate + 2 Oxidized ferredoxin <=> L-Glutamine + 2-Oxoglutarate + 2 Reduced ferredoxin + 2 H+ (R00021, EC 1.4.7.1). Catalysed by glutamate synthase (ferredoxin): gltB (T19A02B_2391).
* L-Glutamate <=> L-Glutamine. 2 L-Glutamate + NADP+ <=> L-Glutamine + 2-Oxoglutarate + NADPH + H+ (R00114, EC 1.4.1.13). Catalysed by glutamate synthase (NADPH) small chain: gltD.
* 2-Oxoglutarate <=> Succinyl-CoA. 2-Oxoglutarate + CoA + NAD+ <=> Succinyl-CoA + CO2 + NADH + H+ (R08549, EC 1.2.1.105). Catalysed by 2-oxoglutarate dehydrogenase E1 component: sucA (T19A02B_3553); dihydrolipoyl dehydrogenase: lpdA, odhL.
* L-Glutamate <=> L-Glutamyl-tRNA(Glu). tRNA(Glu) + L-Glutamate + ATP <=> L-Glutamyl-tRNA(Glu) + Diphosphate + AMP (R05578, EC 6.1.1.17). Catalysed by glutamyl-tRNA synthetase: gltX (T19A02B_2996).
* L-Glutamyl-tRNA(Glu) <=> (S)-4-Amino-5-oxopentanoate. L-Glutamyl-tRNA(Glu) + NADPH + H+ <=> (S)-4-Amino-5-oxopentanoate + tRNA(Glu) + NADP+ (R04109, EC 1.2.1.70). Catalysed by glutamyl-tRNA reductase: hemA (T19A02B_1190).
* 5-Aminolevulinate <=> Porphobilinogen. 2 5-Aminolevulinate <=> Porphobilinogen + 2 H2O (R00036, EC 4.2.1.24). Catalysed by porphobilinogen synthase: hemB (T19A02B_1188).
* L-Serine <=> 5,10-Methylenetetrahydromethanopterin. L-Serine + 5,6,7,8-Tetrahydromethanopterin <=> 5,10-Methylenetetrahydromethanopterin + Glycine + H2O (R09099, EC 2.1.2.1). Catalysed by glycine hydroxymethyltransferase: glyA.
* 2-Phospho-D-glycerate <=> 3-Phospho-D-glycerate (R01518, EC 5.4.2.12). Catalysed by 2,3-bisphosphoglycerate-independent phosphoglycerate mutase: gpmI (T19A02B_3731).
* alpha-D-Glucose 6-phosphate <=> beta-D-Fructose 6-phosphate (R02740, EC 5.3.1.9). Catalysed by glucose-6-phosphate isomerase: pgi.
* 3-Hydroxypimeloyl-CoA <=> 3-Oxopimeloyl-CoA. 3-Hydroxypimeloyl-CoA + NAD+ <=> 3-Oxopimeloyl-CoA + NADH + H+ (R05305, EC 1.1.1.35). Catalysed by 3-hydroxyacyl-CoA dehydrogenase: fadN.
* 3-Oxopimeloyl-CoA <=> Glutaryl-CoA. 3-Oxopimeloyl-CoA + CoA <=> Glutaryl-CoA + Acetyl-CoA (R05586, EC 2.3.1.16). Catalysed by acetyl-CoA acyltransferase: fadA.
* Ammonia <=> L-Glutamine. ATP + L-Glutamate + Ammonia <=> ADP + Orthophosphate + L-Glutamine (R00253, EC 6.3.1.2). Catalysed by glutamine synthetase: glnA (T19A02B_1952), glnII (T19A02B_1953).
* O-Succinyl-L-homoserine + Hydrogen sulfide <=> L-Homocysteine + Succinate (R01288, EC 2.5.1.-). Catalysed by O-succinylhomoserine sulfhydrylase: metZ (T19A02B_0059).
* UDP-glucose <=> UDP-glucuronate. UDP-glucose + H2O + 2 NAD+ <=> UDP-glucuronate + 2 NADH + 2 H+ (R00286, EC 1.1.1.22). Catalysed by UDPglucose 6-dehydrogenase: udg (T19A02B_2373).
* (R)-Lactate <=> Pyruvate. (R)-Lactate + NAD+ <=> Pyruvate + NADH + H+ (R00704, EC 1.1.1.28). Catalysed by D-lactate dehydrogenase: ddh (T19A02B_1492).
* D-Fructose 1-phosphate <=> Glycerone phosphate. D-Fructose 1-phosphate <=> Glycerone phosphate + D-Glyceraldehyde (R02568, EC 4.1.2.13). Catalysed by fructose-bisphosphate aldolase, class II: fbaA.
* D-Glucose 1-phosphate <=> alpha-D-Glucose. D-Glucose 1-phosphate + H2O <=> alpha-D-Glucose + Orthophosphate (R00947, EC 3.1.3.10). Catalysed by glucose-1-phosphatase: T19A02B_0520.
* D-Glucose 1-phosphate <=> alpha-D-Glucose 6-phosphate (R00959, EC 5.4.2.2). Catalysed by phosphoglucomutase: pgcA (T19A02B_1071).
* Pyridoxamine <=> Pyridoxal. Pyridoxamine + H2O + Oxygen <=> Pyridoxal + Ammonia + Hydrogen peroxide (R01710, EC 1.4.3.5). Catalysed by pyridoxamine 5'-phosphate oxidase: pdxH (T19A02B_1938).
* Pyridoxine <=> Pyridoxal. Pyridoxine + Oxygen <=> Pyridoxal + Hydrogen peroxide (R01711, EC 1.4.3.5). Catalysed by pyridoxamine 5'-phosphate oxidase: pdxH.
* L-Homoserine <=> O-Phospho-L-homoserine. ATP + L-Homoserine <=> ADP + O-Phospho-L-homoserine (R01771, EC 2.7.1.39). Catalysed by homoserine kinase: thrB (T19A02B_1678).
* O-Phospho-L-homoserine <=> L-Threonine. O-Phospho-L-homoserine + H2O <=> L-Threonine + Orthophosphate (R01466, EC 4.2.3.1). Catalysed by threonine synthase: thrC (T19A02B_1679).
* L-Threonine <=> Glycine. L-Threonine <=> Glycine + Acetaldehyde (R00751, EC 4.1.2.48). Catalysed by threonine aldolase: ltaA (T19A02B_1719).
* LL-2,6-Diaminoheptanedioate <=> meso-2,6-Diaminoheptanedioate (R02735, EC 5.1.1.7). Catalysed by diaminopimelate epimerase: dapF (T19A02B_1749).
* D-Allose 6-phosphate <=> D-Allulose 6-phosphate (R09030, EC 5.3.1.6). Catalysed by ribose 5-phosphate isomerase B: rpiB.
* 7-Methyl-3-oxo-6-octenoyl-CoA <=> 5-Methylhex-4-enoyl-CoA + Acetyl-CoA. 7-Methyl-3-oxo-6-octenoyl-CoA + CoA <=> 5-Methylhex-4-enoyl-CoA + Acetyl-CoA (R08091, EC 2.3.1.16). Catalysed by acetyl-CoA acyltransferase: fadA.
* (2E)-5-Methylhexa-2,4-dienoyl-CoA <=> 3-Hydroxy-5-methylhex-4-enoyl-CoA. (2E)-5-Methylhexa-2,4-dienoyl-CoA + H2O <=> 3-Hydroxy-5-methylhex-4-enoyl-CoA (R08093, EC 4.2.1.17). Catalysed by enoyl-CoA hydratase: echA.
* 5-Methyl-3-oxo-4-hexenoyl-CoA <=> 3-Methylcrotonyl-CoA. 5-Methyl-3-oxo-4-hexenoyl-CoA + CoA <=> 3-Methylcrotonyl-CoA + Acetyl-CoA (R08095, EC 2.3.1.16). Catalysed by acetyl-CoA acyltransferase: fadA.
* O-Phospho-L-serine <=> 3-Phosphonooxypyruvate. O-Phospho-L-serine + 2-Oxoglutarate <=> 3-Phosphonooxypyruvate + L-Glutamate (R04173, EC 2.6.1.52). Catalysed by phosphoserine aminotransferase: serC (T19A02B_1589).
* 2,3,4,5-Tetrahydrodipicolinate <=> (2S,4S)-4-Hydroxy-2,3,4,5-tetrahydrodipicolinate. 2,3,4,5-Tetrahydrodipicolinate + NAD+ + H2O <=> (2S,4S)-4-Hydroxy-2,3,4,5-tetrahydrodipicolinate + NADH + H+ (R04198, EC 1.17.1.8). Catalysed by 4-hydroxy-tetrahydrodipicolinate reductase: dapB (T19A02B_0367).
* 2,3,4,5-Tetrahydrodipicolinate <=> (2S,4S)-4-Hydroxy-2,3,4,5-tetrahydrodipicolinate. 2,3,4,5-Tetrahydrodipicolinate + NADP+ + H2O <=> (2S,4S)-4-Hydroxy-2,3,4,5-tetrahydrodipicolinate + NADPH + H+ (R04199, EC 1.17.1.8). Catalysed by 4-hydroxy-tetrahydrodipicolinate reductase: dapB.
* 2,3,4,5-Tetrahydrodipicolinate <=> N-Succinyl-2-L-amino-6-oxoheptanedioate. Succinyl-CoA + 2,3,4,5-Tetrahydrodipicolinate + H2O <=> CoA + N-Succinyl-2-L-amino-6-oxoheptanedioate (R04365, EC 2.3.1.117). Catalysed by 2,3,4,5-tetrahydropyridine-2,6-dicarboxylate N-succinyltransferase: dapD (T19A02B_0695).
* N-Succinyl-LL-2,6-diaminoheptanedioate <=> N-Succinyl-2-L-amino-6-oxoheptanedioate. N-Succinyl-LL-2,6-diaminoheptanedioate + 2-Oxoglutarate <=> N-Succinyl-2-L-amino-6-oxoheptanedioate + L-Glutamate (R04475, EC 2.6.1.17). Catalysed by acetylornithine/N-succinyldiaminopimelate aminotransferase: argD (T19A02B_1657).
* Chloroacetaldehyde <=> Chloroacetic acid. Chloroacetaldehyde + NAD+ + H2O <=> Chloroacetic acid + NADH + H+ (R05286, EC 1.2.1.3). Catalysed by aldehyde dehydrogenase (NAD+): aldH.
* trans-3-Chloroallyl aldehyde <=> trans-3-Chloroacrylic acid. trans-3-Chloroallyl aldehyde + H2O <=> trans-3-Chloroacrylic acid + 2 H+ (R05237, EC 1.2.1.3). Catalysed by aldehyde dehydrogenase (NAD+): aldH.
* cis-3-Chloroallyl aldehyde <=> cis-3-Chloroacrylic acid. cis-3-Chloroallyl aldehyde + H2O <=> cis-3-Chloroacrylic acid + 2 H+ (R05238, EC 1.2.1.3). Catalysed by aldehyde dehydrogenase (NAD+): aldH.
* Benzoylacetyl-CoA <=> Benzoyl-CoA. Benzoylacetyl-CoA + CoA <=> Benzoyl-CoA + Acetyl-CoA (R05506, EC 2.3.1.16). Catalysed by acetyl-CoA acyltransferase: fadA.
* 3,24-Dioxocholest-4-en-26-oyl-CoA <=> 3-Oxochol-4-en-24-oyl-CoA. 3,24-Dioxocholest-4-en-26-oyl-CoA + CoA <=> 3-Oxochol-4-en-24-oyl-CoA + Propanoyl-CoA (R13467, EC 2.3.1.16). Catalysed by acetyl-CoA acyltransferase: fadA.
* 3,22-Dioxochol-4-en-24-oyl-CoA <=> 3-Oxopregnene-20-carboxyl-CoA. 3,22-Dioxochol-4-en-24-oyl-CoA + CoA <=> 3-Oxopregnene-20-carboxyl-CoA + Acetyl-CoA (R13471, EC 2.3.1.16). Catalysed by acetyl-CoA acyltransferase: fadA.
* 3-[(3aS,4S,5R,7aS)-5-Hydroxy-7a-methyl-1-oxooctahydro-1H-inden-4-yl]-3-oxopropanoyl-CoA <=> (3aS,4S,5R,7aS)-5-Hydroxy-7a-methyl-1-oxooctahydro-1H-indene-4-carboxyl-CoA + Acetyl-CoA. 3-[(3aS,4S,5R,7aS)-5-Hydroxy-7a-methyl-1-oxooctahydro-1H-inden-4-yl]-3-oxopropanoyl-CoA + CoA <=> (3aS,4S,5R,7aS)-5-Hydroxy-7a-methyl-1-oxooctahydro-1H-indene-4-carboxyl-CoA + Acetyl-CoA (R13479, EC 2.3.1.16). Catalysed by acetyl-CoA acyltransferase: fadA.
* 9-Carboxy-6-methyl-3,7-dioxononanoyl-CoA <=> 7-Carboxy-4-methyl-5-oxoheptanoyl-CoA. 9-Carboxy-6-methyl-3,7-dioxononanoyl-CoA + CoA <=> 7-Carboxy-4-methyl-5-oxoheptanoyl-CoA + Acetyl-CoA (R13483, EC 2.3.1.16). Catalysed by acetyl-CoA acyltransferase: fadA.

Modules complete in this genome
* Pentose phosphate pathway, non-oxidative phase, fructose-6P => ribose-5P (M00007)
